One subsystem of AGORA2 Staphylococcus aureus subsp aureus CIG1770, a genome-scale metabolic model of Staphylococcus aureus subsp aureus CIG1770, version 2.01: 9 reactions and 9 genes.

- Adenylyl-[ThiS protein] + S-sulfanylcysteine-[IscS protein] + NADPH ⇌ AMP + HS-[IscS protein] + NADP+ + Thiocarboxy-[ThiS protein] in the cytosol. tRNA uracil 4-sulfurtransferase, encoded by 931449.3.2351_21.peg.
- ATP + L-cysteine + 1-deoxy-D-xylulose 5-phosphate + L-tyrosine → 4-Hydroxy-benzyl alcohol + 4-Methyl-5-(2-phosphoethyl)-thiazole + L-alanine + AMP + CO2 + H2O + H+ + Diphosphate in the cytosol. thiazole phosphate synthesis, encoded by unknown genes and DH46_RS15280.
- 2-Methyl-4-amino-5-hydroxymethylpyrimidine diphosphate + 4-Methyl-5-(2-phosphoethyl)-thiazole + H+ → Diphosphate + Thiamin monophosphate in the cytosol. thiamine-phosphate diphosphorylase (EC 2.5.1.3), encoded by DH46_RS18125.
- 2-Methyl-4-amino-5-hydroxymethylpyrimidine diphosphate + 4-Methyl-5-[2-(phosphonooxy)ethyl]-1,3-thiazole-2-carboxylate + 2 H+ ⇌ CO2 + Diphosphate + Thiamin monophosphate in the cytosol. Thiamine-phosphate diphosphorylase, encoded by 931449.3.2696_5.peg.
- ATP + Thiamin → AMP + H+ + Thiamine diphosphate in the cytosol. Thiamin Pyrophosphokinase (Ec 2.7.6.2), encoded by DH46_RS12715.
- H2O + Thiamin → 4-Amino-5-hydroxymethyl-2-methylpyrimidine + 4-Methyl-5-(2-hydroxyethyl)-thiazole + H+ in the cytosol. thiaminase (EC 3.5.99.2), encoded by DH46_RS18140.
- 4-Amino-5-hydroxymethyl-2-methylpyrimidine + ATP → 4-Amino-2-methyl-5-phosphomethylpyrimidine + ADP + H+ in the cytosol. hydroxymethylpyrimidine kinase (ATP) (EC 2.7.1.49), encoded by DH46_RS18135.
- 4-Amino-2-methyl-5-phosphomethylpyrimidine + ATP → 2-Methyl-4-amino-5-hydroxymethylpyrimidine diphosphate + ADP in the cytosol. phosphomethylpyrimidine kinase (EC 2.7.4.7), encoded by 931449.3.2698_18.peg.
- 4-Methyl-5-(2-hydroxyethyl)-thiazole + ATP → 4-Methyl-5-(2-phosphoethyl)-thiazole + ADP + H+ in the cytosol. hydroxyethylthiazole kinase (EC 2.7.1.50), encoded by DH46_RS18130.

Subsystem: Thiamine metabolism